One subsystem of Generated by homology with MetaCyc database (JunGeng/Microbiota-D3), a genome-scale metabolic model of Streptococcus gallolyticus subsp. gallolyticus DSM 16831: 8 reactions and 8 genes.

- ATP + beta-D-fructofuranose 6-phosphate => ADP + beta-D-fructose 1,6-bisphosphate + H+ in the system. 6-phosphofructokinase;6-phosphofructose kinase (EC 2.7.1.11), encoded by pfkA. Rhea 16110; KEGG R00756.
- beta-D-fructose 1,6-bisphosphate <=> glycerone phosphate + D-glyceraldehyde 3-phosphate in the system. fructose-bisphosphate aldolase;fructose-1,6-bisphosphate aldolase;D-fructose-1,6-bisphosphate D-glyceraldehyde-3-phosphate-lyase (glycerone-phosphate-forming);fructose bisphosphate aldolase;D-fructose 1,6-bisphosphate aldolase (EC 4.1.2.13), encoded by FOC63_RS05465. Rhea 14732; KEGG R01068.
- D-glyceraldehyde 3-phosphate <=> glycerone phosphate in the system. triose phosphate isomerase;D-glyceraldehyde-3-phosphate aldose-ketose-isomerase;triosephosphate isomerase;triose-phosphate isomerase (EC 5.3.1.1), encoded by tpiA. Rhea 18588; KEGG R01015.
- D-glyceraldehyde 3-phosphate + NAD+ + phosphate <=> 3-phospho-D-glyceroyl-phosphate + NADH + H+ in the system. glyceraldehyde-3-phosphate dehydrogenase;NAD-dependent glyceraldehyde-3-phosphate dehydrogenase;NAD+-dependent glyceraldehyde-3-phosphate dehydrogenase;glyceraldehyde 3-phosphate dehydrogenase (EC 1.2.1.12), encoded by gap. Rhea 10303; KEGG R01061.
- ATP + 3-phospho-D-glycerate <=> ADP + 3-phospho-D-glyceroyl-phosphate in the system. phosphoglycerate kinase;3-phosphoglycerate kinase (EC 2.7.2.3), encoded by FOC63_RS02635. Rhea 14804; KEGG R01512.
- D-glyceraldehyde 3-phosphate + NADP+ + H2O => 3-phospho-D-glycerate + NADPH + 2 H+ in the system. NADP-dependent glyceraldehyde-3-phosphate dehydrogenase;glyceraldehyde 3-phosphate dehydrogenase (EC 1.2.1.9), encoded by FOC63_RS08060. Rhea 14670; KEGG R01058.
- 2-phospho-D-glycerate <=> phosphoenolpyruvate + H2O in the system. enolase;phosphoglycerate enolase;phosphopyruvate hydratase (EC 4.2.1.11), encoded by eno. Rhea 10167; KEGG R00658.
- ADP + phosphoenolpyruvate + H+ => ATP + pyruvate in the system. pyruvate kinase (EC 2.7.1.40), encoded by pyk. Rhea 18157; KEGG R00200.

Subsystem: glycolysis IV (plant cytosol)